A KEGG organism pathway
Organism: Methanosarcina barkeri Wiesmoor (Prokaryotes > Archaea > Methanobacteriota > Methanosarcina) (part 4 of 5)
Derived from the reference map by orthology, which does not show that the pathway is active here.

Reaction sequence 59
Step 3: D-Glucose 1-phosphate <=> UDP-glucose. UTP + D-Glucose 1-phosphate <=> Diphosphate + UDP-glucose (R00289, EC 2.7.7.9). Catalysed by UTP--glucose-1-phosphate uridylyltransferase: MSBRW_1833, MSBRW_3602.

Reaction sequence 60 (genes listed for only part of it)
Step 1: D-Galactose <=> alpha-D-Galactose. Reaction R10619. No gene is listed for this step.
Step 2: alpha-D-Galactose <=> alpha-D-Galactose 1-phosphate. Reaction R01092. No gene is listed for this step.
Step 3: alpha-D-Galactose 1-phosphate + UDP-glucose <=> UDP-alpha-D-galactose + D-Glucose 1-phosphate. UDP-glucose + alpha-D-Galactose 1-phosphate <=> D-Glucose 1-phosphate + UDP-alpha-D-galactose (R00955, EC 2.7.7.12). Catalysed by UDPglucose--hexose-1-phosphate uridylyltransferase: MSBRW_0701.
Step 4: UDP-alpha-D-galactose <=> UDP-glucose. UDP-glucose <=> UDP-alpha-D-galactose (R00291, EC 5.1.3.2). Catalysed by UDP-glucose 4-epimerase: MSBRW_0960, MSBRW_3601.

Reaction sequence 61
Step 1: Starch <=> D-Glucose 1-phosphate. Starch + Orthophosphate <=> Amylose + D-Glucose 1-phosphate (R02111, EC 2.4.1.1). Catalysed by glycogen phosphorylase: MSBRW_1092, MSBRW_1739.
Step 2: D-Glucose 1-phosphate <=> D-Glucose 6-phosphate (R08639, EC 5.4.2.2). Catalysed by phosphomannomutase / phosphoglucomutase: MSBRW_0280, MSBRW_2523.

Reaction sequence 62 (genes listed for only part of it)
Step 1: GMP <=> Guanosine. GMP + H2O <=> Guanosine + Orthophosphate (R01227, EC 3.1.3.5). Catalysed by 5'/3'-nucleotidase: MSBRW_3532.
Step 2: Guanosine <=> Guanine. Reaction R02147. No gene is listed for this step.
Step 3: Guanine <=> Xanthine. Guanine + H2O <=> Xanthine + Ammonia (R01676, EC 3.5.4.3). Catalysed by guanine deaminase: MSBRW_1677.
Step 4: Xanthine <=> Urate. Reaction R02103 or R02107. No gene is listed for this step.

Reaction sequence 63 (genes listed for only part of it)
Step 1: UDP-N-acetyl-alpha-D-glucosamine <=> UDP-N-acetyl-2-amino-2-deoxy-D-glucuronate. Reaction R00421. No gene is listed for this step.
Step 2: UDP-N-acetyl-2-amino-2-deoxy-D-glucuronate <=> UDP-N-acetyl-D-galactosaminuronic acid (R08706, EC 5.1.3.45). Catalysed by UDP-N-acetylglucosamine/UDP-N-acetyl-alpha-D-glucosaminouronate 4-epimerase: MSBRW_0975.
Step 3: From the substrate of step 1: UDP-N-acetyl-alpha-D-glucosamine <=> UDP-N-acetyl-D-galactosamine (R00418, EC 5.1.3.7). Catalysed by UDP-N-acetylglucosamine/UDP-N-acetyl-alpha-D-glucosaminouronate 4-epimerase: MSBRW_0975.
Step 4: UDP-N-acetyl-D-galactosamine <=> UDP-N-acetyl-D-galactosaminuronic acid. Reaction R06894. No gene is listed for this step.

Further reactions
- Acetoacetyl-[acp] <=> (3R)-3-Hydroxybutanoyl-[acyl-carrier protein]. (3R)-3-Hydroxybutanoyl-[acyl-carrier protein] + NADP+ <=> Acetoacetyl-[acp] + NADPH + H+ (R04533, EC 1.1.1.100). Catalysed by 3-oxoacyl-[acyl-carrier protein] reductase: MSBRW_2213.
- 3-Oxohexanoyl-[acp] <=> (3R)-3-Hydroxyhexanoyl-[acyl-carrier protein]. (3R)-3-Hydroxyhexanoyl-[acyl-carrier protein] + NADP+ <=> 3-Oxohexanoyl-[acp] + NADPH + H+ (R04953, EC 1.1.1.100). Catalysed by 3-oxoacyl-[acyl-carrier protein] reductase: MSBRW_2213.
- 3-Oxooctanoyl-[acp] <=> (3R)-3-Hydroxyoctanoyl-[acyl-carrier protein]. (3R)-3-Hydroxyoctanoyl-[acyl-carrier protein] + NADP+ <=> 3-Oxooctanoyl-[acp] + NADPH + H+ (R04536, EC 1.1.1.100). Catalysed by 3-oxoacyl-[acyl-carrier protein] reductase: MSBRW_2213.
- 3-Oxodecanoyl-[acp] <=> (3R)-3-Hydroxydecanoyl-[acyl-carrier protein]. (3R)-3-Hydroxydecanoyl-[acyl-carrier protein] + NADP+ <=> 3-Oxodecanoyl-[acp] + NADPH (R04534, EC 1.1.1.100). Catalysed by 3-oxoacyl-[acyl-carrier protein] reductase: MSBRW_2213.
- 3-Oxododecanoyl-[acp] <=> (3R)-3-Hydroxydodecanoyl-[acyl-carrier protein]. (3R)-3-Hydroxydodecanoyl-[acyl-carrier protein] + NADP+ <=> 3-Oxododecanoyl-[acp] + NADPH + H+ (R04964, EC 1.1.1.100). Catalysed by 3-oxoacyl-[acyl-carrier protein] reductase: MSBRW_2213.
- 3-Oxotetradecanoyl-[acp] <=> (3R)-3-Hydroxytetradecanoyl-[acyl-carrier protein]. (3R)-3-Hydroxytetradecanoyl-[acyl-carrier protein] + NADP+ <=> 3-Oxotetradecanoyl-[acp] + NADPH + H+ (R04566, EC 1.1.1.100). Catalysed by 3-oxoacyl-[acyl-carrier protein] reductase: MSBRW_2213.
- 3-Oxohexadecanoyl-[acp] <=> (3R)-3-Hydroxypalmitoyl-[acyl-carrier protein]. (3R)-3-Hydroxypalmitoyl-[acyl-carrier protein] + NADP+ <=> 3-Oxohexadecanoyl-[acp] + NADPH + H+ (R04543, EC 1.1.1.100). Catalysed by 3-oxoacyl-[acyl-carrier protein] reductase: MSBRW_2213.
- 3-Oxohexanoyl-CoA <=> Butanoyl-CoA + Acetyl-CoA. Acetyl-CoA + Butanoyl-CoA <=> CoA + 3-Oxohexanoyl-CoA (R01177, EC 2.3.1.9). Catalysed by acetyl-CoA C-acetyltransferase: MSBRW_0454.
- 2-Oxoglutarate <=> L-Glutamate. L-Glutamate + NADP+ + H2O <=> 2-Oxoglutarate + Ammonia + NADPH + H+ (R00248, EC 1.4.1.13, 1.4.1.3). Catalysed by glutamate dehydrogenase (NAD(P)+): MSBRW_1800; glutamate synthase (NADPH) small chain: MSBRW_0768.
- CO2 + D-Ribulose 1,5-bisphosphate <=> 3-Phospho-D-glycerate. D-Ribulose 1,5-bisphosphate + CO2 + H2O <=> 2 3-Phospho-D-glycerate (R00024, EC 4.1.1.39). Catalysed by ribulose-bisphosphate carboxylase large chain: MSBRW_0096.
- D-Fructose 1,6-bisphosphate <=> D-Fructose 6-phosphate. D-Fructose 1,6-bisphosphate + H2O <=> D-Fructose 6-phosphate + Orthophosphate (R00762, EC 3.1.3.11). Catalysed by fructose-1,6-bisphosphatase II: MSBRW_2899.
- 7,8-Dihydroneopterin 3'-triphosphate <=> 7,8-Dihydroneopterin. 7,8-Dihydroneopterin 3'-triphosphate + 3 H2O <=> 7,8-Dihydroneopterin + 3 Orthophosphate (R04620, EC 3.1.3.1). Catalysed by alkaline phosphatase: MSBRW_3493.
- 7,8-Dihydroneopterin <=> 6-(Hydroxymethyl)-7,8-dihydropterin. 7,8-Dihydroneopterin <=> Glycolaldehyde + 6-(Hydroxymethyl)-7,8-dihydropterin (R03504, EC 4.1.2.25). Catalysed by dihydroneopterin aldolase: MSBRW_0125.
- 6-(Hydroxymethyl)-7,8-dihydropterin <=> 6-Hydroxymethyl-7,8-dihydropterin diphosphate. ATP + 6-(Hydroxymethyl)-7,8-dihydropterin <=> AMP + 6-Hydroxymethyl-7,8-dihydropterin diphosphate (R03503, EC 2.7.6.3). Catalysed by 2-amino-4-hydroxy-6-hydroxymethyldihydropteridine diphosphokinase: MSBRW_1121.
- 6-(Hydroxymethyl)-7,8-dihydropterin <=> Dihydropteroate. 6-(Hydroxymethyl)-7,8-dihydropterin + 4-Aminobenzoate <=> Dihydropteroate + H2O (R03066, EC 2.5.1.15). Catalysed by dihydropteroate synthase: MSBRW_2430.
- 6-Hydroxymethyl-7,8-dihydropterin diphosphate <=> Dihydropteroate. 6-Hydroxymethyl-7,8-dihydropterin diphosphate + 4-Aminobenzoate <=> Diphosphate + Dihydropteroate (R03067, EC 2.5.1.15). Catalysed by dihydropteroate synthase: MSBRW_2430.
- L-Methionine <=> S-Adenosyl-L-methionine. Orthophosphate + Diphosphate + S-Adenosyl-L-methionine <=> ATP + L-Methionine + H2O (R00177, EC 2.5.1.6). Catalysed by S-adenosylmethionine synthetase: MSBRW_2874, MSBRW_3412.
- S-Methyl-5-thio-D-ribose 1-phosphate <=> S-Methyl-5-thio-D-ribulose 1-phosphate (R04420, EC 5.3.1.23). Catalysed by methylthioribose-1-phosphate isomerase: MSBRW_3680.
- 5-Oxopentanoate <=> Glutarate. 5-Oxopentanoate + NAD+ + H2O <=> Glutarate + NADH + H+ (R02401, EC 1.2.1.20). Catalysed by succinate-semialdehyde dehydrogenase / glutarate-semialdehyde dehydrogenase: MSBRW_2186, MSBRW_3111.
- alpha-D-Glucose 6-phosphate <=> beta-D-Glucose 6-phosphate (R02739, EC 5.3.1.9). Catalysed by glucose-6-phosphate isomerase, archaeal: MSBRW_2988.
- L-Glutamate <=> L-Glutamyl-tRNA(Glu). tRNA(Glu) + L-Glutamate + ATP <=> L-Glutamyl-tRNA(Glu) + Diphosphate + AMP (R05578, EC 6.1.1.17). Catalysed by glutamyl-tRNA synthetase: MSBRW_3257.
- 2-Phosphoglycolate <=> Glycolate. 2-Phosphoglycolate + H2O <=> Glycolate + Orthophosphate (R01334, EC 3.1.3.18). Catalysed by phosphoglycolate phosphatase: MSBRW_1998; phosphoglycolate phosphatase: MSBRW_2408.
- Glycolate + Oxygen <=> Glyoxylate + Hydrogen peroxide (R00475, EC 1.1.3.15). Catalysed by glycolate dehydrogenase FAD-linked subunit: MSBRW_0047.
- 3-Ketoglutaryl-[acp] methyl ester <=> 3-Hydroxyglutaryl-[acp] methyl ester. 3-Ketoglutaryl-[acp] methyl ester + NADPH + H+ <=> 3-Hydroxyglutaryl-[acp] methyl ester + NADP+ (R10116, EC 1.1.1.100). Catalysed by 3-oxoacyl-[acyl-carrier protein] reductase: MSBRW_2213.
- 3-Ketopimeloyl-[acp] methyl ester <=> 3-Hydroxypimeloyl-[acp] methyl ester. 3-Ketopimeloyl-[acp] methyl ester + NADPH + H+ <=> 3-Hydroxypimeloyl-[acp] methyl ester + NADP+ (R10120, EC 1.1.1.100). Catalysed by 3-oxoacyl-[acyl-carrier protein] reductase: MSBRW_2213.
- Adenylyl-[sulfur-carrier protein] <=> Thiocarboxy-[sulfur-carrier protein]. [Enzyme]-S-sulfanylcysteine + Adenylyl-[sulfur-carrier protein] + Reduced acceptor <=> AMP + Thiocarboxy-[sulfur-carrier protein] + [Enzyme]-cysteine + Acceptor (R07461, EC 2.8.1.4). Catalysed by tRNA uracil 4-sulfurtransferase: MSBRW_0987.
- 4-Hydroxy-3-polyprenylbenzoate <=> 2-Polyprenylphenol. 2-Polyprenylphenol + CO2 <=> 4-Hydroxy-3-polyprenylbenzoate (R04985, EC 4.1.1.98). Catalysed by flavin prenyltransferase: MSBRW_3103.
- UDP-glucose <=> UDP-glucuronate. UDP-glucose + H2O + 2 NAD+ <=> UDP-glucuronate + 2 NADH + 2 H+ (R00286, EC 1.1.1.22). Catalysed by UDPglucose 6-dehydrogenase: MSBRW_3603.
- N-Succinyl-2-L-amino-6-oxoheptanedioate <=> N-Succinyl-LL-2,6-diaminoheptanedioate. N-Succinyl-LL-2,6-diaminoheptanedioate + 2-Oxoglutarate <=> N-Succinyl-2-L-amino-6-oxoheptanedioate + L-Glutamate (R04475, EC 2.6.1.17). Catalysed by acetylornithine/N-succinyldiaminopimelate aminotransferase: MSBRW_0127, MSBRW_1454.
- L-Formylkynurenine <=> L-Kynurenine. L-Formylkynurenine + H2O <=> Formate + L-Kynurenine (R01959, EC 3.5.1.9). Catalysed by arylformamidase: MSBRW_0746.
- (Z)-But-2-ene-1,2,3-tricarboxylate <=> (2S,3R)-3-Hydroxybutane-1,2,3-tricarboxylate. (2S,3R)-3-Hydroxybutane-1,2,3-tricarboxylate <=> (Z)-But-2-ene-1,2,3-tricarboxylate + H2O (R04425, EC 4.2.1.99). Catalysed by aconitate hydratase A / 2-methylisocitrate dehydratase: MSBRW_0287.
- L-Leucine <=> 4-Methyl-2-oxopentanoate. L-Leucine + 2-Oxoglutarate <=> 4-Methyl-2-oxopentanoate + L-Glutamate (R01090, EC 2.6.1.42). Catalysed by branched-chain amino acid aminotransferase: MSBRW_0427.
- Oxaloacetate <=> L-Aspartate. L-Aspartate + 2-Oxoglutarate <=> Oxaloacetate + L-Glutamate (R00355, EC 2.6.1.1). Catalysed by aspartate aminotransferase: MSBRW_1604, MSBRW_2656.
- Indoleglycerol phosphate <=> Indole. Indoleglycerol phosphate <=> Indole + D-Glyceraldehyde 3-phosphate (R02340, EC 4.2.1.20). Catalysed by tryptophan synthase alpha chain: MSBRW_1109; tryptophan synthase beta chain: MSBRW_1110; tryptophan synthase beta chain: MSBRW_1231.
- Nitrogen <=> Ammonia. 16 ATP + Nitrogen + 8 Reduced ferredoxin + 8 H+ + 16 H2O <=> 16 Orthophosphate + 16 ADP + 8 Oxidized ferredoxin + 2 Ammonia + Hydrogen (R05185, EC 1.18.6.1). Catalysed by nitrogenase delta subunit: MSBRW_3178; nitrogenase molybdenum-iron protein alpha chain: MSBRW_0829, MSBRW_3177; nitrogenase iron protein NifH: MSBRW_0826, MSBRW_2024; nitrogenase molybdenum-iron protein beta chain: MSBRW_0830, MSBRW_3179.
- Nitrogen <=> Ammonia. 12 Reduced ferredoxin + 12 H+ + Nitrogen + 40 ATP + 40 H2O <=> 12 Oxidized ferredoxin + 3 Hydrogen + 2 Ammonia + 40 ADP + 40 Orthophosphate (R12084, EC 1.18.6.2). Catalysed by vanadium-dependent nitrogenase alpha chain: MSBRW_2468; vanadium-dependent nitrogenase beta chain: MSBRW_2470; vanadium nitrogenase delta subunit: MSBRW_2469; vanadium nitrogenase iron protein: MSBRW_2465.
- 7,8-Dihydroneopterin 3'-triphosphate <=> 6-Carboxy-5,6,7,8-tetrahydropterin. 7,8-Dihydroneopterin 3'-triphosphate + H2O <=> 6-Carboxy-5,6,7,8-tetrahydropterin + Acetaldehyde + Triphosphate (R09959, EC 4.1.2.50). Catalysed by 6-pyruvoyltetrahydropterin/6-carboxytetrahydropterin synthase: MSBRW_0863, MSBRW_2100.
- 6-Carboxy-5,6,7,8-tetrahydropterin <=> 7-Carboxy-7-carbaguanine. 6-Carboxy-5,6,7,8-tetrahydropterin <=> 7-Carboxy-7-carbaguanine + Ammonia (R10002, EC 4.3.99.3). Catalysed by 7-carboxy-7-deazaguanine synthase: MSBRW_0862.
- 7-Carboxy-7-carbaguanine <=> 7-Cyano-7-carbaguanine. 2 ATP + Ammonia + 7-Carboxy-7-carbaguanine <=> 2 AMP + 2 Diphosphate + 7-Cyano-7-carbaguanine (R09978, EC 6.3.4.20). Catalysed by 7-cyano-7-deazaguanine synthase: MSBRW_0860.
- 5,10-Methylenetetrahydrofolate <=> 5-Methyltetrahydrofolate. 5-Methyltetrahydrofolate + NAD+ <=> 5,10-Methylenetetrahydrofolate + NADH + H+ (R07168, EC 1.5.1.54). Catalysed by methylenetetrahydrofolate reductase (NADH): MSBRW_2432.
- Tetrahydrofolate + Acetyl-CoA <=> CO + 5-Methyltetrahydrofolate. Tetrahydrofolate + Acetyl-CoA <=> 5-Methyltetrahydrofolate + CoA + CO (R10243, EC 2.1.1.258, 2.3.1.169). Catalysed by acetyl-CoA decarbonylase/synthase, CODH/ACS complex subunit delta: MSBRW_0571, MSBRW_0796; acetyl-CoA decarbonylase/synthase, CODH/ACS complex subunit gamma: MSBRW_0572, MSBRW_0797.
- 2-Oxo-3-hydroxy-4-phosphobutanoate <=> O-Phospho-4-hydroxy-L-threonine. O-Phospho-4-hydroxy-L-threonine + 2-Oxoglutarate <=> 2-Oxo-3-hydroxy-4-phosphobutanoate + L-Glutamate (R05085, EC 2.6.1.52). Catalysed by phosphoserine aminotransferase: MSBRW_3430.
- IMP <=> Inosine. IMP + H2O <=> Inosine + Orthophosphate (R01126, EC 3.1.3.5). Catalysed by 5'/3'-nucleotidase: MSBRW_3532.
- AMP <=> Adenosine. AMP + H2O <=> Adenosine + Orthophosphate (R00183, EC 3.1.3.5). Catalysed by 5'/3'-nucleotidase: MSBRW_3532.
- Thiamin monophosphate <=> Thiamine. Thiamin monophosphate + H2O <=> Thiamine + Orthophosphate (R02135, EC 3.1.3.1, 3.1.3.100). Catalysed by alkaline phosphatase: MSBRW_3493; ribosome biogenesis GTPase / thiamine phosphate phosphatase: MSBRW_2004.
- Starch <=> Maltodextrin. Starch + n H2O <=> (n+1) Maltodextrin (R11261, EC 3.2.1.68). Catalysed by isoamylase: MSBRW_2208.
- 7,8-Dihydroneopterin 3'-triphosphate <=> 6-Pyruvoyltetrahydropterin. 7,8-Dihydroneopterin 3'-triphosphate <=> 6-Pyruvoyltetrahydropterin + Triphosphate (R04286, EC 4.2.3.12). Catalysed by 6-pyruvoyltetrahydropterin/6-carboxytetrahydropterin synthase: MSBRW_0863, MSBRW_2100.
- Ammonia <=> L-Glutamine. ATP + L-Glutamate + Ammonia <=> ADP + Orthophosphate + L-Glutamine (R00253, EC 6.3.1.2). Catalysed by glutamine synthetase: MSBRW_0337, MSBRW_2561.
- (2R)-3-Sulfolactate <=> 3-Sulfopyruvate. (2R)-3-Sulfolactate + NAD+ <=> 3-Sulfopyruvate + NADH + H+ (R07136, EC 1.1.1.37). Catalysed by malate dehydrogenase: MSBRW_2990.
- 3-Sulfopyruvate <=> Sulfoacetaldehyde. 3-Sulfopyruvate <=> Sulfoacetaldehyde + CO2 (R05774, EC 4.1.1.79). Catalysed by sulfopyruvate decarboxylase: MSBRW_1193.
- Sulfoacetaldehyde <=> Coenzyme M. [Protein]-S-sulfanyl-L-cysteine + Sulfoacetaldehyde + 4 Reduced ferredoxin + 4 H+ <=> [Protein]-L-cysteine + Coenzyme M + 4 Oxidized ferredoxin (R09153, EC 2.8.1.17). Catalysed by sulfoacetaldehyde sulfurtransferase: MSBRW_1189.
- D-Glyceraldehyde <=> D-Glycerate. D-Glyceraldehyde + H2O + Oxidized ferredoxin <=> D-Glycerate + H+ + Reduced ferredoxin (R08571, EC 1.2.7.5). Catalysed by aldehyde:ferredoxin oxidoreductase: MSBRW_0306.
- L-Aspartate <=> beta-Alanine. L-Aspartate <=> beta-Alanine + CO2 (R00489, EC 4.1.1.11, 4.1.1.15). Catalysed by glutamate decarboxylase: MSBRW_1981; tyrosine decarboxylase / aspartate 1-decarboxylase: MSBRW_3745.
- O-Phospho-L-homoserine <=> L-Threonine. O-Phospho-L-homoserine + H2O <=> L-Threonine + Orthophosphate (R01466, EC 4.2.3.1). Catalysed by threonine synthase: MSBRW_2688.
- UDP-2,3-diacetamido-2,3-dideoxy-alpha-D-glucuronate <=> UDP-2,3-diacetamido-2,3-dideoxy-alpha-D-mannuronate (R09600, EC 5.1.3.23). Catalysed by UDP-GlcNAc3NAcA epimerase: MSBRW_0943, MSBRW_2602.
- 1D-myo-Inositol 3-phosphate <=> myo-Inositol. 1D-myo-Inositol 3-phosphate + H2O <=> myo-Inositol + Orthophosphate (R01187, EC 3.1.3.25). Catalysed by myo-inositol-1(or 4)-monophosphatase: MSBRW_2551.
- 3'-Phosphoadenylyl sulfate <=> Sulfite. Thioredoxin + 3'-Phosphoadenylyl sulfate <=> Thioredoxin disulfide + Sulfite + Adenosine 3',5'-bisphosphate (R02021, EC 1.8.4.8). Catalysed by phosphoadenosine phosphosulfate reductase: MSBRW_0445, MSBRW_1793.
- (S)-1-Pyrroline-5-carboxylate <=> L-Proline. L-Proline + NAD+ <=> (S)-1-Pyrroline-5-carboxylate + NADH + H+ (R01248, EC 1.5.1.2). Catalysed by pyrroline-5-carboxylate reductase: MSBRW_0524.
- Methanol <=> 2-(Methylthio)ethanesulfonate. Methanol + Coenzyme M <=> 2-(Methylthio)ethanesulfonate + H2O (R09098, EC 2.1.1.246, 2.1.1.90). Catalysed by methanol---5-hydroxybenzimidazolylcobamide Co-methyltransferase: MSBRW_0261, MSBRW_1094, MSBRW_3658; [methyl-Co(III) methanol/glycine betaine-specific corrinoid protein]:coenzyme M methyltransferase: MSBRW_1093, MSBRW_3045, MSBRW_3668; methanol corrinoid protein: MSBRW_0262, MSBRW_1095, MSBRW_3659.
- Phosphatidylserine <=> Phosphatidylethanolamine. Phosphatidylserine <=> Phosphatidylethanolamine + CO2 (R02055, EC 4.1.1.65). Catalysed by phosphatidylserine decarboxylase: MSBRW_0123.
- L-Arogenate <=> L-Phenylalanine. L-Arogenate <=> L-Phenylalanine + H2O + CO2 (R00691, EC 4.2.1.51). Catalysed by prephenate dehydratase: MSBRW_2806.
- L-Ornithine <=> Putrescine. L-Ornithine <=> Putrescine + CO2 (R00670, EC 4.1.1.17). Catalysed by ornithine decarboxylase: MSBRW_2564.
- Betaine aldehyde <=> Betaine. Betaine aldehyde + NAD+ + H2O <=> Betaine + NADH + 2 H+ (R02565, EC 1.2.1.8). Catalysed by betaine-aldehyde dehydrogenase: MSBRW_0500.
- Betaine aldehyde <=> Betaine. Betaine aldehyde + NADP+ + H2O <=> Betaine + NADPH + 2 H+ (R02566, EC 1.2.1.8). Catalysed by betaine-aldehyde dehydrogenase: MSBRW_0500.
- UDP-N-acetyl-D-mannosamine <=> UDP-N-acetyl-D-mannosaminouronate. UDP-N-acetyl-D-mannosamine + 2 NAD+ + H2O <=> UDP-N-acetyl-D-mannosaminouronate + 2 NADH + 2 H+ (R03317, EC 1.1.1.336). Catalysed by UDP-N-acetyl-D-mannosaminuronic acid dehydrogenase: MSBRW_3584.
- D-Ribose 5-phosphate <=> 5-Phospho-alpha-D-ribose 1-diphosphate. ATP + D-Ribose 5-phosphate <=> AMP + 5-Phospho-alpha-D-ribose 1-diphosphate (R01049, EC 2.7.6.1). Catalysed by ribose-phosphate pyrophosphokinase: MSBRW_0635.
- ADP + Orthophosphate <=> ATP + H2O. ATP + H2O <=> ADP + Orthophosphate (R00086, EC 3.6.1.15). Catalysed by nucleoside-triphosphatase: MSBRW_1680.
- D-Ribose 5-phosphate + D-Glyceraldehyde 3-phosphate + L-Glutamine <=> Pyridoxal phosphate. D-Ribose 5-phosphate + D-Glyceraldehyde 3-phosphate + L-Glutamine <=> Pyridoxal phosphate + L-Glutamate + 3 H2O + Orthophosphate (R10089, EC 4.3.3.6). Catalysed by pyridoxal 5'-phosphate synthase pdxS subunit: MSBRW_1152; pyridoxal 5'-phosphate synthase pdxT subunit: MSBRW_1153.
- 3-Oxostearoyl-[acp] <=> (3R)-3-Hydroxyoctadecanoyl-[acyl-carrier protein]. 3-Oxostearoyl-[acp] + NADPH + H+ <=> (3R)-3-Hydroxyoctadecanoyl-[acyl-carrier protein] + NADP+ (R07763, EC 1.1.1.100). Catalysed by 3-oxoacyl-[acyl-carrier protein] reductase: MSBRW_2213.
- CoA <=> Acyl-carrier protein. CoA + Apo-[acyl-carrier protein] <=> Adenosine 3',5'-bisphosphate + Acyl-carrier protein (R01625, EC 2.7.8.-). Catalysed by 4'-phosphopantetheinyl transferase: MSBRW_0731.
- 3-Oxopropanoate <=> beta-Alanine. beta-Alanine + 2-Oxoglutarate <=> 3-Oxopropanoate + L-Glutamate (R00908, EC 2.6.1.19). Catalysed by 4-aminobutyrate aminotransferase: MSBRW_2362.
- Propanoyl-CoA <=> Propanoyl phosphate. Propanoyl-CoA + Orthophosphate <=> Propanoyl phosphate + CoA (R00921, EC 2.3.1.8). Catalysed by phosphate acetyltransferase: MSBRW_2914.
- L-Glutamate <=> L-Glutamine. L-Glutamine + H2O <=> L-Glutamate + Ammonia (R00256, EC 3.5.1.2, 6.3.5.5). Catalysed by carbamoyl-phosphate synthase large subunit: MSBRW_2374; carbamoyl-phosphate synthase small subunit: MSBRW_2373; phosphoribosylformylglycinamidine synthase subunit PurQ / glutaminase: MSBRW_1970.
- 2-Oxoglutarate <=> L-Glutamate. 2 L-Glutamate + NADP+ <=> L-Glutamine + 2-Oxoglutarate + NADPH + H+ (R00114, EC 1.4.1.13). Catalysed by glutamate synthase (NADPH) small chain: MSBRW_0768.
- 2-Oxoglutarate <=> L-Glutamate. L-Glutamate + NAD+ + H2O <=> 2-Oxoglutarate + Ammonia + NADH + H+ (R00243, EC 1.4.1.3). Catalysed by glutamate dehydrogenase (NAD(P)+): MSBRW_1800.
- (4R)-4-Hydroxy-2-oxoglutarate <=> L-erythro-4-Hydroxyglutamate. L-erythro-4-Hydroxyglutamate + 2-Oxoglutarate <=> (4R)-4-Hydroxy-2-oxoglutarate + L-Glutamate (R05052, EC 2.6.1.1). Catalysed by aspartate aminotransferase: MSBRW_1604, MSBRW_2656.
- Glyoxylate <=> Glycolate. Glycolate + Acceptor <=> Glyoxylate + Reduced acceptor (R00476, EC 1.1.99.14). Catalysed by glycolate dehydrogenase FAD-linked subunit: MSBRW_0047.
- Acetate <=> Acetyl adenylate. ATP + Acetate <=> Diphosphate + Acetyl adenylate (R00316, EC 6.2.1.1). Catalysed by acetyl-CoA synthetase: MSBRW_2569.
- Acetyl adenylate <=> Acetyl-CoA. Acetyl adenylate + CoA <=> AMP + Acetyl-CoA (R00236, EC 6.2.1.1). Catalysed by acetyl-CoA synthetase: MSBRW_2569.
- alpha-D-Ribose 1,2-cyclic phosphate 5-phosphate <=> D-Ribose 1,5-bisphosphate. alpha-D-Ribose 1,2-cyclic phosphate 5-phosphate + H2O <=> D-Ribose 1,5-bisphosphate (R10205, EC 3.1.4.55). Catalysed by phosphoribosyl 1,2-cyclic phosphate phosphodiesterase: MSBRW_0477.
- (S)-Lactate <=> (R)-Lactate (R01450, EC 5.1.2.1). Catalysed by lactate racemase: MSBRW_1016, MSBRW_1017, MSBRW_1018.
- Acetyl phosphate <=> Acetate. Acetyl phosphate + H2O <=> Acetate + Orthophosphate (R00317, EC 3.6.1.7). Catalysed by acylphosphatase: MSBRW_1451.
- L-Cysteate <=> 3-Sulfopyruvate. L-Cysteate + 2-Oxoglutarate <=> 3-Sulfopyruvate + L-Glutamate (R02433, EC 2.6.1.1). Catalysed by aspartate aminotransferase: MSBRW_1604, MSBRW_2656.
- 3-Sulfinylpyruvate <=> 3-Sulfino-L-alanine. 3-Sulfino-L-alanine + 2-Oxoglutarate <=> 3-Sulfinylpyruvate + L-Glutamate (R02619, EC 2.6.1.1). Catalysed by aspartate aminotransferase: MSBRW_1604, MSBRW_2656.
- L-Cysteine + [Enzyme]-cysteine <=> [Enzyme]-S-sulfanylcysteine. [Enzyme]-cysteine + L-Cysteine <=> [Enzyme]-S-sulfanylcysteine + L-Alanine (R07460, EC 2.8.1.7). Catalysed by cysteine desulfurase: MSBRW_1534, MSBRW_2324, MSBRW_3000.
- 3-Sulfino-L-alanine <=> Hypotaurine. 3-Sulfino-L-alanine <=> Hypotaurine + CO2 (R02466, EC 4.1.1.15). Catalysed by glutamate decarboxylase: MSBRW_1981.
- Taurine <=> L-Cysteate. L-Cysteate <=> Taurine + CO2 (R01682, EC 4.1.1.15). Catalysed by glutamate decarboxylase: MSBRW_1981.
- Mercaptopyruvate <=> L-Cysteine. L-Cysteine + 2-Oxoglutarate <=> Mercaptopyruvate + Glutamate (R00896, EC 2.6.1.1). Catalysed by aspartate aminotransferase: MSBRW_1604, MSBRW_2656.
- Phosphoenolpyruvate <=> Pyruvate. Nucleoside triphosphate + Pyruvate <=> NDP + Phosphoenolpyruvate (R02320, EC 2.7.1.40). Catalysed by pyruvate kinase: MSBRW_0822.
- Phosphoenolpyruvate <=> Enolpyruvoyl-2-diphospho-5'-guanosine. Phosphoenolpyruvate + GTP <=> Enolpyruvoyl-2-diphospho-5'-guanosine + Diphosphate (R12646, EC 2.7.7.105). Catalysed by 2-phospho-L-lactate/phosphoenolpyruvate guanylyltransferase: MSBRW_1316.
- Enolpyruvoyl-2-diphospho-5'-guanosine <=> Dehydro coenzyme F420-0. Enolpyruvoyl-2-diphospho-5'-guanosine + 7,8-Didemethyl-8-hydroxy-5-deazariboflavin <=> GMP + Dehydro coenzyme F420-0 (R12648, EC 2.7.8.28). Catalysed by LPPG:FO 2-phospho-L-lactate transferase: MSBRW_3100.
- L-Threonine O-3-phosphate <=> D-1-Aminopropan-2-ol O-phosphate. L-Threonine O-3-phosphate <=> D-1-Aminopropan-2-ol O-phosphate + CO2 (R06530, EC 4.1.1.81). Catalysed by threonine-phosphate decarboxylase: MSBRW_1280.
- D-Glutamate <=> D-Glutamine. D-Glutamine + H2O <=> D-Glutamate + Ammonia (R01579, EC 3.5.1.2). Catalysed by phosphoribosylformylglycinamidine synthase subunit PurQ / glutaminase: MSBRW_1970.
- 5'-Methylthioadenosine <=> 5'-S-Methyl-5'-thioinosine. 5'-Methylthioadenosine + H2O <=> 5'-S-Methyl-5'-thioinosine + Ammonia (R09660, EC 3.5.4.31). Catalysed by 5-methylthioadenosine/S-adenosylhomocysteine deaminase: MSBRW_1479.
- 5'-S-Methyl-5'-thioinosine <=> S-Methyl-5-thio-D-ribose 1-phosphate. 5'-S-Methyl-5'-thioinosine + Orthophosphate <=> Hypoxanthine + S-Methyl-5-thio-D-ribose 1-phosphate (R09668, EC 2.4.2.44). Catalysed by 5'-methylthioinosine phosphorylase: MSBRW_1140.
- L-Phenylalanine <=> N-Acetyl-L-phenylalanine. Acetyl-CoA + L-Phenylalanine <=> CoA + N-Acetyl-L-phenylalanine (R00693, EC 2.3.1.53). Catalysed by L-phenylalanine/L-methionine N-acetyltransferase: MSBRW_3543.
- D-Fructose 1,6-bisphosphate <=> 6-Deoxy-5-ketofructose 1-phosphate. Methylglyoxal + D-Fructose 1,6-bisphosphate <=> D-Glyceraldehyde 3-phosphate + 6-Deoxy-5-ketofructose 1-phosphate (R10049, EC 2.2.1.11). Catalysed by fructose-bisphosphate aldolase / 6-deoxy-5-ketofructose 1-phosphate synthase: MSBRW_0821, MSBRW_2524.
- 6-Deoxy-5-ketofructose 1-phosphate <=> 2-Amino-3,7-dideoxy-D-threo-hept-6-ulosonic acid. L-Aspartate 4-semialdehyde + 6-Deoxy-5-ketofructose 1-phosphate <=> 2-Amino-3,7-dideoxy-D-threo-hept-6-ulosonic acid + Hydroxypyruvaldehyde phosphate (R08568, EC 2.2.1.10). Catalysed by fructose-bisphosphate aldolase / 2-amino-3,7-dideoxy-D-threo-hept-6-ulosonate synthase: MSBRW_0078, MSBRW_0247.
- 2-Amino-3,7-dideoxy-D-threo-hept-6-ulosonic acid <=> 3-Dehydroquinate. 2-Amino-3,7-dideoxy-D-threo-hept-6-ulosonic acid + H2O + NAD+ <=> 3-Dehydroquinate + Ammonia + NADH + H+ (R08569, EC 1.4.1.24). Catalysed by 3-dehydroquinate synthase II: MSBRW_0077.
- Guanosine 3'-diphosphate 5'-triphosphate <=> Guanosine 3',5'-bis(diphosphate). Guanosine 3'-diphosphate 5'-triphosphate + H2O <=> Guanosine 3',5'-bis(diphosphate) + Orthophosphate (R03409, EC 3.6.1.11, 3.6.1.40). Catalysed by exopolyphosphatase / guanosine-5'-triphosphate,3'-diphosphate pyrophosphatase: MSBRW_3526.
- GDP <=> GTP. GTP + Pyruvate <=> GDP + Phosphoenolpyruvate (R00430, EC 2.7.1.40). Catalysed by pyruvate kinase: MSBRW_0822.
- GTP <=> 3',5'-Cyclic GMP. GTP <=> 3',5'-Cyclic GMP + Diphosphate (R00434, EC 4.6.1.1). Catalysed by adenylate cyclase, class 2: MSBRW_0457.
- GMP <=> Guanosine. ATP + Guanosine <=> ADP + GMP (R01228, EC 2.7.1.73). Catalysed by nucleoside kinase: MSBRW_1835.
- Xanthosine 5'-phosphate <=> Xanthosine. Xanthosine 5'-phosphate + H2O <=> Xanthosine + Orthophosphate (R02719, EC 3.1.3.5). Catalysed by 5'/3'-nucleotidase: MSBRW_3532.
- dGTP <=> dGMP. dGTP + H2O <=> dGMP + Diphosphate (R01855, EC 3.6.1.-). Catalysed by XTP/dITP diphosphohydrolase: MSBRW_0718.
- Deoxyguanosine <=> dGMP. dGMP + H2O <=> Deoxyguanosine + Orthophosphate (R01968, EC 3.1.3.5). Catalysed by 5'/3'-nucleotidase: MSBRW_3532.
- GTP <=> 7,8-Dihydroneopterin 2',3'-cyclic phosphate. GTP + H2O <=> 7,8-Dihydroneopterin 2',3'-cyclic phosphate + Formate + Diphosphate (R10348, EC 3.5.4.39). Catalysed by GTP cyclohydrolase IV: MSBRW_3540.
- GTP <=> dGTP. GTP + Formate <=> dGTP + CO2 + H2O (R11633, EC 1.1.98.6). Catalysed by ribonucleoside-triphosphate reductase (formate): MSBRW_3684.
- Tetrahydrofolate <=> 5,10-Methenyltetrahydrofolate. 5'-Phosphoribosylglycinamide + 5,10-Methenyltetrahydrofolate + H2O <=> 5'-Phosphoribosyl-N-formylglycinamide + Tetrahydrofolate (R04326, EC 2.1.2.2). Catalysed by phosphoribosylglycinamide formyltransferase 1: MSBRW_2427, MSBRW_3429.
- L-Methionine <=> Methanethiol. O-Acetyl-L-homoserine + Methanethiol <=> L-Methionine + Acetate (R00651, EC 2.5.1.49). Catalysed by O-acetylhomoserine (thiol)-lyase: MSBRW_2321.
- AMP <=> Adenine. AMP + Diphosphate <=> Adenine + 5-Phospho-alpha-D-ribose 1-diphosphate (R00190, EC 2.4.2.7). Catalysed by adenine phosphoribosyltransferase: MSBRW_3098.
- ATP <=> 3',5'-Cyclic AMP. ATP <=> 3',5'-Cyclic AMP + Diphosphate (R00089, EC 4.6.1.1). Catalysed by adenylate cyclase, class 2: MSBRW_0457.
- dATP <=> dADP. dATP + Pyruvate <=> dADP + Phosphoenolpyruvate (R01138, EC 2.7.1.40). Catalysed by pyruvate kinase: MSBRW_0822.
- dADP <=> dAMP. ATP + dAMP <=> ADP + dADP (R01547, EC 2.7.4.3). Catalysed by adenylate kinase: MSBRW_0910; adenylate kinase: MSBRW_0738.
- dAMP <=> Deoxyadenosine. dAMP + H2O <=> Deoxyadenosine + Orthophosphate (R02088, EC 3.1.3.5). Catalysed by 5'/3'-nucleotidase: MSBRW_3532.
- ATP <=> dATP. ATP + Formate <=> dATP + CO2 + H2O (R11634, EC 1.1.98.6). Catalysed by ribonucleoside-triphosphate reductase (formate): MSBRW_3684.
- Methanethiol <=> 2-(Methylthio)ethanesulfonate. Methanethiol + Coenzyme M <=> 2-(Methylthio)ethanesulfonate + Hydrogen sulfide (R09997, EC 2.1.1.251). Catalysed by methylthiol:coenzyme M methyltransferase: MSBRW_1148; methylated-thiol--corrinoid protein: MSBRW_1149.
- L-Methionine <=> Methanethiol. L-Methionine + H2O <=> Methanethiol + Ammonia + 2-Oxobutanoate (R00654, EC 4.4.1.11). Catalysed by methionine-gamma-lyase: MSBRW_1715.
- Cob(I)yrinate a,c diamide <=> Adenosyl cobyrinate a,c diamide. Cob(I)yrinate a,c diamide + ATP <=> Adenosyl cobyrinate a,c diamide + Triphosphate (R05220, EC 2.5.1.17). Catalysed by cob(I)alamin adenosyltransferase: MSBRW_3361.
- 1-(5'-Phosphoribosyl)-5-amino-4-imidazolecarboxamide <=> 5-Amino-4-imidazolecarboxyamide. 1-(5'-Phosphoribosyl)-5-amino-4-imidazolecarboxamide + Diphosphate <=> 5-Amino-4-imidazolecarboxyamide + 5-Phospho-alpha-D-ribose 1-diphosphate (R04378, EC 2.4.2.7). Catalysed by adenine phosphoribosyltransferase: MSBRW_3098.

This pathway is Metabolic pathways - Methanosarcina barkeri Wiesmoor.
KEGG pathway mbw01100
